TBepi2057 (joshamilton/Hamilton_acI_2017): Histidine metabolism
Organism: an organism or community that the file does not name
11 reactions and 12 genes.
The model file names no subsystems; reactions are grouped by the subsystem or pathway that their identifiers have in BiGG, VMH, KEGG or MetaCyc, so a group may be only a fragment of its pathway.

1. L-Histidinol-phosphate phosphohydrolase, EC 3.1.3.15
   L-histidinol-phosphate => L-Histidinol  (cytosol)
   Genes: TBepi2057_CDS_1491

2. L-Histidinol:NAD+ oxidoreductase, EC 1.1.1.23
   L-Histidinol <=> L-Histidinal  (cytosol)
   Genes: TBepi2057_CDS_1209

3. L-Histidinal:NAD+ oxidoreductase, EC 1.1.1.23
   L-Histidinal => L-Histidine  (cytosol)
   Genes: TBepi2057_CDS_1209

4. Imidazole acetaldehyde:NAD+ oxidoreductase, EC 1.2.1.3
   Imidazole acetaldehyde => 4-Imidazoleacetate  (cytosol)
   Genes: TBepi2057_CDS_1238

5. 5-Amino-2-oxopentanoate:2-oxoglutarate aminotransferase, EC 2.6.1.9
   L-histidinol-phosphate <=> imidazole acetol-phosphate  (cytosol)
   Genes: TBepi2057_CDS_1210 and unknown gene

6. 1-(5-Phospho-D-ribosyl)-ATP:pyrophosphate phosphoribosyl-transferase, EC 2.4.2.17
   ATP + PRPP => Phosphoribosyl-ATP  (cytosol)
   Genes: TBepi2057_CDS_1884 or TBepi2057_CDS_1096

7. Phosphoribosyl-ATP pyrophosphohydrolase, EC 3.6.1.31
   Phosphoribosyl-ATP => Phosphoribosyl-AMP  (cytosol)
   Genes: TBepi2057_CDS_1885 and TBepi2057_CDS_1215

8. 1-(5-phospho-D-ribosyl)-AMP 1,6-hydrolase, EC 3.5.4.19
   Phosphoribosyl-AMP <=> phosphoribosylformiminoaicar-phosphate  (cytosol)
   Genes: TBepi2057_CDS_1885 and TBepi2057_CDS_1215

9. N-(5'-Phospho-D-ribosylformimino)-5-amino-1-, EC 5.3.1.16
   phosphoribosylformiminoaicar-phosphate <=> phosphoribulosylformimino-AICAR-phosphate  (cytosol)
   Genes: TBepi2057_CDS_1213

10. Imidazole-glycerol-3-phosphate synthase, EC 2.4.2.-, 4.1.3.-, 4.3.2.10
   phosphoribulosylformimino-AICAR-phosphate => D-erythro-imidazol-glycerol-phosphate + AICAR  (cytosol)
   Genes: TBepi2057_CDS_1214 and TBepi2057_CDS_1212

11. D-erythro-1-(Imidazol-4-yl)glycerol 3-phosphate hydro-lyase, EC 4.2.1.19
   D-erythro-imidazol-glycerol-phosphate => imidazole acetol-phosphate  (cytosol)
   Genes: TBepi2057_CDS_1211

Genes: TBepi2057_CDS_1491, TBepi2057_CDS_1238, TBepi2057_CDS_1885, TBepi2057_CDS_1215, TBepi2057_CDS_1213, TBepi2057_CDS_1210, TBepi2057_CDS_1209, TBepi2057_CDS_1211, TBepi2057_CDS_1884, TBepi2057_CDS_1096, TBepi2057_CDS_1214, TBepi2057_CDS_1212